SRR9205575.asm1 (Gibbons-Lab/2021_microbiome_course_data): Glycine and Serine Metabolism
Organism: an organism or community that the file does not name
13 reactions and 16 genes.
The model file names no subsystems; reactions are grouped by the subsystem or pathway that their identifiers have in BiGG, VMH, KEGG or MetaCyc, so a group may be only a fragment of its pathway.

1. (S)-alpha-hydroxyglutarate dehydrogenase, EC 1.1.1.272, 1.1.1.399
   (S)-2-Hydroxyglutarate + Nicotinamide adenine dinucleotide ⇌ 2-Oxoglutarate + H+ + Nicotinamide adenine dinucleotide - reduced  (cytosol)
   Genes: k141_92_306
   MetaNetX MNXR95630

2. D-serine dehydrogenase
   Nicotinamide adenine dinucleotide phosphate + D-Serine ⇌ 2-Aminomalonate semialdehyde + H+ + Nicotinamide adenine dinucleotide phosphate - reduced  (cytosol)
   Genes: k141_41_184
   Rhea 30107, 30108; MetaNetX MNXR97797

3. L-serine dehydrogenase, EC 1.1.1.276
   Nicotinamide adenine dinucleotide phosphate + L-Serine ⇌ 2-Aminomalonate semialdehyde + H+ + Nicotinamide adenine dinucleotide phosphate - reduced  (cytosol)
   Genes: k141_41_184
   Rhea 21596, 21597; KEGG R06126; MetaNetX MNXR101242

4. Homoserine dehydrogenase  NADH   irreversible, EC 1.1.1.3
   L-Aspartate 4-semialdehyde + H+ + Nicotinamide adenine dinucleotide - reduced → L-Homoserine + Nicotinamide adenine dinucleotide  (cytosol)
   Genes: k141_16_107
   Rhea 15757, 15758; KEGG R01773; MetaNetX MNXR100735

5. Phosphoglycerate dehydrogenase, EC 1.1.1.95
   3-Phospho-D-glycerate + Nicotinamide adenine dinucleotide → 3-Phosphohydroxypyruvate + H+ + Nicotinamide adenine dinucleotide - reduced  (cytosol)
   Genes: k141_30_21 or k141_41_107 or k141_41_54 or k141_92_306 or (k141_41_107 and k141_92_306)
   Rhea 12641, 12642; KEGG R01513; MetaNetX MNXR102527

6. Phosphoserine transaminase, EC 2.6.1.52
   3-Phosphohydroxypyruvate + L-Glutamate → 2-Oxoglutarate + O-Phospho-L-serine  (cytosol)
   Genes: k141_12_29 or k141_41_55
   Rhea 14329, 14330; KEGG R04173; MetaNetX MNXR103225

7. Phosphoserine phosphatase (L-serine), EC 3.1.3.3
   H2O + O-Phospho-L-serine → Phosphate + L-Serine  (cytosol)
   Genes: k141_68_307
   Rhea 21208, 21209; KEGG R00582; MetaNetX MNXR103260

8. Glycine hydroxymethyltransferase, reversible, EC 2.1.2.1
   L-Serine + 5,6,7,8-Tetrahydrofolate ⇌ Glycine + H2O + 5,10-Methylenetetrahydrofolate  (cytosol)
   Genes: k141_68_204
   Rhea 15481, 15482; KEGG R00945; MetaNetX MNXR100142

9. Glycine C-acetyltransferase, EC 2.3.1.29, 2.3.1.37
   Acetyl-CoA + Glycine ⇌ L-2-Amino-3-oxobutanoate + Coenzyme A  (cytosol)
   Genes: k141_43_74
   Rhea 20736, 20737; KEGG R00371; MetaNetX MNXR100313

10. L-serine deaminase, EC 4.3.1.15, 4.3.1.17, 4.3.1.19
   L-Serine → Ammonium + Pyruvate  (cytosol)
   Genes: k141_24_208
   Rhea 19169, 19170; KEGG R00220, R00223; MetaNetX MNXR104339

11. Phospho-L-serine phosphatase (periplasmic), EC 3.1.3.3
   H2O + O-Phospho-L-serine → Phosphate + L-Serine  (periplasm)
   Genes: k141_47_88
   Rhea 21208, 21209; KEGG R00582; MetaNetX MNXR103260

12. D-serine deaminase, EC 4.3.1.18
   D-Serine → Ammonium + Pyruvate  (cytosol)
   Genes: k141_24_208
   Rhea 13977, 13978; KEGG R00221; MetaNetX MNXR104338

13. L-threonine dehydrogenase, EC 1.1.1.103
   Nicotinamide adenine dinucleotide + L-Threonine → L-2-Amino-3-oxobutanoate + H+ + Nicotinamide adenine dinucleotide - reduced  (cytosol)
   Genes: k141_24_75 or k141_43_75 or k141_47_168
   Rhea 13161, 13162; KEGG R01465; MetaNetX MNXR103402

Genes: k141_92_306, k141_41_184, k141_68_204, k141_43_74, k141_16_107, k141_30_21, k141_41_107, k141_41_54, k141_12_29, k141_41_55, k141_68_307, k141_47_88, k141_24_208, k141_24_75, k141_43_75, k141_47_168